One subsystem of EMBL GEMs Brevundimonas bacteroides DSM 4726, a genome-scale metabolic model of Brevundimonas bacteroides DSM 4726: 6 reactions and 4 genes.
The model file names no subsystems; reactions are grouped by the subsystem or pathway that their identifiers have in BiGG, VMH, KEGG or MetaCyc, so a group may be only a fragment of its pathway.

1. FORAMD, EC 3.5.1.49
   H2O + Formamide => Formate + Ammonium  (cytosol)
   Genes: WP_051651349.1

2. Galactarate dehydratase, EC 4.2.1.42
   D Galactarate => H2O + 5 Dehydro 4 deoxy D glucarate  (cytosol)
   Genes: WP_029416702.1

3. 5 dehydro 4 deoxyglucarate aldolase, EC 4.1.2.20
   5 Dehydro 4 deoxy D glucarate => Pyruvate + 2 Hydroxy 3 oxopropanoate  (cytosol)

4. 2 hydroxy 3 oxopropionate reductase  NAD, EC 1.1.1, 1.1.1.60
   (R)-Glycerate + NAD+ <=> H+ + NADH + 2 Hydroxy 3 oxopropanoate  (cytosol)
   Genes: WP_029416230.1

5. Inositol catabolic reactions  lumped
   ATP + 2-Inosose => ADP + Dihydroxyacetone phosphate + 2 H+ + Malonate semialdehyde  (cytosol)

6. Maltodextrin glucosidase  dextrin
   2 H2O + Dextrin => 2 D-Glucose  (cytosol)
   Genes: WP_035293420.1

Genes: WP_051651349.1, WP_029416702.1, WP_029416230.1, WP_035293420.1

Subsystem: Carbohydrates and related molecules